Lipopolysaccharide biosynthesis in Coprococcus eutactus 2 (metagenomic species pangenome msp_0042)
Subsystem of Gut microbiome atlas model msp_0042, a genome-scale metabolic model of Coprococcus eutactus 2 (metagenomic species pangenome msp_0042). It holds 14 reactions.
The model file names no subsystems; reactions are grouped by the subsystem or pathway that their identifiers have in BiGG, VMH, KEGG or MetaCyc, so a group may be only a fragment of its pathway.

1. 3-Deoxy-D-manno-octulosonate-8-phosphate 8-phosphohydrolase, EC 3.1.3.45
   H2O + 3-Deoxy-D-manno-octulosonate8-phosphate → Phosphate + H+ + KDO  (cytosol)

2. CTP:3-deoxy-D-manno-octulosonate cytidylyltransferase, EC 2.7.7.38
   CTP + KDO → PPi + CMP-KDO  (cytosol)

3. 3-deoxy-D-manno-octulosonic acid transferase, EC 2.-.-.-
   CMP-KDO + Lipid IV(A) ⇌ CMP + KDO-lipid IV(A)  (cytosol)

4. 3-deoxy-D-manno-octulosonic acid transferase, EC 2.-.-.-
   CMP-KDO + KDO-lipid IV(A) ⇌ CMP + kdo2-lipid iva  (cytosol)

5. Endotoxin Synthesis (lauroyl transferase), EC 2.3.1.-
   kdo2-lipid iva + Dodecanoyl-ACP → Lauroyl-KDO2-lipid IV(A) + ACP  (cytosol)

6. Endotoxin Synthesis (myristoyl transferase), EC 2.3.1.-
   Lauroyl-KDO2-lipid IV(A) + Myristoyl-ACP → kdo2-lipid a + ACP  (cytosol)

7. D-glycero-D-manno-hepose 1-phosphate adenyltransferase, EC 2.7.-.-, 2.7.7.-
   ATP + D-Glycero-D-manno-heptose1-phosphate ⇌ PPi + ADP-D-glycero-D-manno-heptose  (cytosol)

8. ADP-D-glycero-D-manno-heptose 6-epimerase, EC 5.1.3.20
   ADP-D-glycero-D-manno-heptose ⇌ ADP-L-glycero-D-manno-heptose  (cytosol)

9. D-glycero-D-manno-heptose 7-phosphate kinase, EC 2.7.-.-, 2.7.1.-
   ATP + D-Glycero-D-manno-heptose7-phosphate → ADP + D-Glycero-D-manno-heptose1-7-bisphosphate  (cytosol)

10. UDP-3-O-(3-hydroxymyristoyl)glucosamine acyltransferase, EC 2.3.1.-
   UDP-3-O-(beta-hydroxymyristoyl)-D-glucosamine + HMA → H+ + UDP-2,3-bis(3-hydroxytetradecanoyl)glucosamine + ACP  (cytosol)

11. UDP-2,3-bis(3-hydroxytetradecanoyl)glucosamine diphosphatase, EC 3.6.1.-
   H2O + UDP-2,3-bis(3-hydroxytetradecanoyl)glucosamine → UMP + Lipid X  (cytosol)

12. UDP-2,3-bis(3-hydroxytetradecanoyl)-beta-D-glucosamine:2,3-bis-(3-, EC 2.4.1.182
   UDP-2,3-bis(3-hydroxytetradecanoyl)glucosamine + Lipid X ⇌ UDP + Lipid A disaccharide  (cytosol)

13. ATP:2,3,2',3'-tetrakis(3-hydroxytetradecanoyl)-D-glucosaminyl-beta-, EC 2.7.1.130
   ATP + Lipid A disaccharide → ADP + Lipid IV(A)  (cytosol)

14. (R)-3-Hydroxytetradecanoly-[acyl-carrier-protein]:UDP-N-acetyl-, EC 2.3.1.129
   UDP-N-acetylglucosamine + HMA → UDP-3-O-(beta-hydroxymyristoyl)-N-acetylglucosamine + ACP  (cytosol)